One subsystem of iCHO_K1_published (KontoravdiLab/Bilevel-strain-design), a genome-scale metabolic model of an organism or community that the file does not name: 6 reactions and 1 gene.

1. RE2680
   D-glucosyl-N-acylsphingosine + UDP-D-galactose(2-) → galactosyl glucosyl ceramide + H+ + UDP  (golgi apparatus)
   Genes: 100689438

2. RE2677
   N-acylsphingosine + UDP-D-galactose(2-) → D-galactosyl-N-acylsphingosine + H+ + UDP  (cytosol)

3. RE2666
   D-galactosyl-N-acylsphingosine + UDP-D-galactose(2-) → Digalactosylceramide + H+ + UDP  (cytosol)

4. RE2677
   N-acylsphingosine + UDP-D-galactose(2-) → D-galactosyl-N-acylsphingosine + H+ + UDP  (extracellular space)

5. RE2677
   N-acylsphingosine + UDP-D-galactose(2-) → D-galactosyl-N-acylsphingosine + H+ + UDP  (golgi apparatus)

6. RE2680
   D-glucosyl-N-acylsphingosine + UDP-D-galactose(2-) → galactosyl glucosyl ceramide + H+ + UDP  (cytosol)

Subsystem: GLYCOSPHINGOLIPID METABOLISM